Pathway: Pyrimidine metabolism - Chlamydia trachomatis A/363
KEGG pathway ctrq00240
Organism: Chlamydia trachomatis A/363 (Prokaryotes > Bacteria > Chlamydiota > Chlamydia)
Genes are placed on KEGG's reference pathway by orthology. The organism may not use every step.
Class: Metabolism > Nucleotide metabolism

[Pyrimidine ribonucleotide biosynthesis, UMP => UDP/UTP,CDP/CTP (module M00052, complete in this genome)]
(1) UMP <=> UDP. ATP + UMP <=> ADP + UDP (R00158, EC 2.7.4.22). Catalysed by uridylate kinase: A363_00730.
(2) UDP <=> UTP. ATP + UDP <=> ADP + UTP (R00156, EC 2.7.4.6). Catalysed by nucleoside-diphosphate kinase: A363_00540.
(3) UTP => CTP. ATP + UTP + Ammonia <=> ADP + Orthophosphate + CTP (R00571, EC 6.3.4.2). Catalysed by CTP synthase: A363_00196. Alternatively: ATP + UTP + L-Glutamine + H2O <=> ADP + Orthophosphate + CTP + L-Glutamate (R00573, EC 6.3.4.2). Catalysed by CTP synthase: A363_00196.
(4) CTP <=> CDP. ATP + CDP <=> ADP + CTP (R00570, EC 2.7.4.6). Catalysed by nucleoside-diphosphate kinase: A363_00540.

[Deoxyribonucleotide biosynthesis, ADP/GDP/CDP/UDP => dATP/dGTP/dCTP/dUTP (module M00053, complete in this genome)]
(1) ADP => dADP. dADP + Thioredoxin disulfide + H2O <=> Thioredoxin + ADP (R02017, EC 1.17.4.1). Catalysed by ribonucleoside-diphosphate reductase alpha chain: A363_00892; ribonucleoside-diphosphate reductase beta chain: A363_00893.
(2) dADP => dATP. ATP + dADP <=> ADP + dATP (R01137, EC 2.7.4.6). Catalysed by nucleoside-diphosphate kinase: A363_00540.
(3) New starting compound: GDP => dGDP. dGDP + Thioredoxin disulfide + H2O <=> GDP + Thioredoxin (R02019, EC 1.17.4.1). Catalysed by ribonucleoside-diphosphate reductase alpha chain: A363_00892; ribonucleoside-diphosphate reductase beta chain: A363_00893.
(4) dGDP => dGTP. ATP + dGDP <=> ADP + dGTP (R01857, EC 2.7.4.6). Catalysed by nucleoside-diphosphate kinase: A363_00540.
(5) New starting compound: CDP => dCDP. dCDP + Thioredoxin disulfide + H2O <=> Thioredoxin + CDP (R02024, EC 1.17.4.1). Catalysed by ribonucleoside-diphosphate reductase alpha chain: A363_00892; ribonucleoside-diphosphate reductase beta chain: A363_00893.
(6) dCDP <=> dCTP. ATP + dCDP <=> ADP + dCTP (R02326, EC 2.7.4.6). Catalysed by nucleoside-diphosphate kinase: A363_00540.
(7) New starting compound: UDP => dUDP. dUDP + Thioredoxin disulfide + H2O <=> Thioredoxin + UDP (R02018, EC 1.17.4.1). Catalysed by ribonucleoside-diphosphate reductase alpha chain: A363_00892; ribonucleoside-diphosphate reductase beta chain: A363_00893.
(8) dUDP <=> dUTP. ATP + dUDP <=> ADP + dUTP (R02331, EC 2.7.4.6). Catalysed by nucleoside-diphosphate kinase: A363_00540.

[Pyrimidine deoxyribonucleotide biosynthesis, UDP => dTTP (module M00938, partly present)]
(1) UDP => dUDP. Reaction R02018 (A363_00892, A363_00893), as in step 7 of module M00053.
(2) dUDP <=> dUTP. Reaction R02331 (A363_00540), as in step 8 of module M00053.
(3) dUTP => dUMP. dUTP + H2O <=> dUMP + Diphosphate (R02100, EC 3.6.1.23). Catalysed by dUTP diphosphatase: A363_00309.
(4) dUMP => dTMP. Reaction R02101 or R06613. No gene is listed for this step.
(5) dTMP => dTDP. ATP + dTMP <=> ADP + dTDP (R02094, EC 2.7.4.9). Catalysed by dTMP kinase: A363_00201.
(6) dTDP <=> dTTP. ATP + dTDP <=> ADP + dTTP (R02093, EC 2.7.4.6). Catalysed by nucleoside-diphosphate kinase: A363_00540.

[Further reactions]
UMP => Uridine. UMP + H2O <=> Uridine + Orthophosphate (R00963, EC 3.1.3.5). Catalysed by 5'/3'-nucleotidase: A363_00233.
dUMP => dUDP. ATP + dUMP <=> ADP + dUDP (R02098, EC 2.7.4.9). Catalysed by dTMP kinase: A363_00201.
dUMP => Deoxyuridine. dUMP + H2O <=> Deoxyuridine + Orthophosphate (R02102, EC 3.1.3.5). Catalysed by 5'/3'-nucleotidase: A363_00233.
dTMP => Thymidine. dTMP + H2O <=> Thymidine + Orthophosphate (R01569, EC 3.1.3.5). Catalysed by 5'/3'-nucleotidase: A363_00233.
dTTP => dTMP. dTTP + H2O <=> dTMP + Diphosphate (R11323, EC 3.6.1.-). Catalysed by nucleoside triphosphate pyrophosphatase: A363_00372.
UTP => UMP. UTP + H2O <=> UMP + Diphosphate (R00662, EC 3.6.1.-). Catalysed by nucleoside triphosphate pyrophosphatase: A363_00372.
CTP => CMP. CTP + H2O <=> CMP + Diphosphate (R00515, EC 3.6.1.-). Catalysed by nucleoside triphosphate pyrophosphatase: A363_00372.
CMP => Cytidine. CMP + H2O <=> Cytidine + Orthophosphate (R00511, EC 3.1.3.5). Catalysed by 5'/3'-nucleotidase: A363_00233.
CMP <=> CDP. ATP + CMP <=> ADP + CDP (R00512, EC 2.7.4.25). Catalysed by CMP/dCMP kinase: A363_00486.
dCMP => Deoxycytidine. dCMP + H2O <=> Deoxycytidine + Orthophosphate (R01664, EC 3.1.3.5). Catalysed by 5'/3'-nucleotidase: A363_00233.
dCMP <=> dCDP. ATP + dCMP <=> ADP + dCDP (R01665, EC 2.7.4.25). Catalysed by CMP/dCMP kinase: A363_00486.
2'-Deoxy-5-hydroxymethylcytidine-5'-diphosphate => 2'-Deoxy-5-hydroxymethylcytidine-5'-triphosphate. 2'-Deoxy-5-hydroxymethylcytidine-5'-diphosphate + ATP <=> 2'-Deoxy-5-hydroxymethylcytidine-5'-triphosphate + ADP (R00139, EC 2.7.4.6). Catalysed by nucleoside-diphosphate kinase: A363_00540.
dCTP => dUTP. dCTP + H2O <=> dUTP + Ammonia (R02325, EC 3.5.4.13). Catalysed by dCTP deaminase: A363_00041.
3'-UMP => Uridine. 3'-UMP + H2O <=> Uridine + Orthophosphate (R01877, EC 3.1.3.6). Catalysed by 5'/3'-nucleotidase: A363_00233.
3'-CMP => Cytidine. 3'-CMP + H2O <=> Cytidine + Orthophosphate (R02370, EC 3.1.3.6). Catalysed by 5'/3'-nucleotidase: A363_00233.

[Modules complete in this genome]
Pyrimidine ribonucleotide biosynthesis, UMP => UDP/UTP,CDP/CTP (M00052)
Deoxyribonucleotide biosynthesis, ADP/GDP/CDP/UDP => dATP/dGTP/dCTP/dUTP (M00053)
